Pathway: Fatty acid metabolism - Panthera uncia (snow leopard) (part 1 of 2)
KEGG pathway puc01212
Organism: Panthera uncia (snow leopard) (Eukaryotes > Animals > Mammals > Carnivora)
The steps and any description are KEGG's general ones. This genome's genes are matched to them by orthology.
Class: Pathway map

## Fatty acid biosynthesis, elongation (module M00083, complete in this genome)
Step 1: Acetyl-[acyl-carrier protein] + Malonyl-[acyl-carrier protein] => Acetoacetyl-[acp]. Acetyl-[acyl-carrier protein] + Malonyl-[acyl-carrier protein] <=> Acetoacetyl-[acp] + CO2 + Acyl-carrier protein (R04355, EC 2.3.1.179, 2.3.1.85). Catalysed by fatty acid synthase, animal type: FASN (125926220); 3-oxoacyl-[acyl-carrier-protein] synthase II: OXSM (125921371).
Step 2: Acetoacetyl-[acp] => (3R)-3-Hydroxybutanoyl-[acyl-carrier protein]. (3R)-3-Hydroxybutanoyl-[acyl-carrier protein] + NADP+ <=> Acetoacetyl-[acp] + NADPH + H+ (R04533, EC 2.3.1.85, 1.1.1.-). Catalysed by fatty acid synthase, animal type: FASN; carbonyl reductase 4 / 3-oxoacyl-[acyl-carrier protein] reductase beta subunit: CBR4 (125923192).
Step 3: (3R)-3-Hydroxybutanoyl-[acyl-carrier protein] => But-2-enoyl-[acyl-carrier protein]. (3R)-3-Hydroxybutanoyl-[acyl-carrier protein] <=> But-2-enoyl-[acyl-carrier protein] + H2O (R04428, EC 2.3.1.85, 4.2.1.-). Catalysed by fatty acid synthase, animal type: FASN; 3-hydroxyacyl-thioester dehydratase, animal type: HTD2 (125929522).
Step 4: But-2-enoyl-[acyl-carrier protein] => Butyryl-[acp]. Butyryl-[acp] + NADP+ <=> But-2-enoyl-[acyl-carrier protein] + NADPH + H+ (R04430, EC 2.3.1.85, 1.3.1.-). Catalysed by fatty acid synthase, animal type: FASN; mitochondrial enoyl-[acyl-carrier protein] reductase / trans-2-enoyl-CoA reductase: MECR (125912865).
Step 5: Butyryl-[acp] + Malonyl-[acyl-carrier protein] => 3-Oxohexanoyl-[acp]. Butyryl-[acp] + Malonyl-[acyl-carrier protein] <=> 3-Oxohexanoyl-[acp] + CO2 + Acyl-carrier protein (R04952, EC 2.3.1.179, 2.3.1.85). Catalysed by fatty acid synthase, animal type: FASN; 3-oxoacyl-[acyl-carrier-protein] synthase II: OXSM.
Step 6: 3-Oxohexanoyl-[acp] => (3R)-3-Hydroxyhexanoyl-[acyl-carrier protein]. (3R)-3-Hydroxyhexanoyl-[acyl-carrier protein] + NADP+ <=> 3-Oxohexanoyl-[acp] + NADPH + H+ (R04953, EC 2.3.1.85, 1.1.1.-). Catalysed by fatty acid synthase, animal type: FASN; carbonyl reductase 4 / 3-oxoacyl-[acyl-carrier protein] reductase beta subunit: CBR4.
Step 7: (3R)-3-Hydroxyhexanoyl-[acyl-carrier protein] => trans-Hex-2-enoyl-[acp]. (3R)-3-Hydroxyhexanoyl-[acyl-carrier protein] <=> trans-Hex-2-enoyl-[acp] + H2O (R04954, EC 2.3.1.85, 4.2.1.-). Catalysed by fatty acid synthase, animal type: FASN; 3-hydroxyacyl-thioester dehydratase, animal type: HTD2.
Step 8: trans-Hex-2-enoyl-[acp] => Hexanoyl-[acp]. Hexanoyl-[acp] + NADP+ <=> trans-Hex-2-enoyl-[acp] + NADPH + H+ (R04956, EC 2.3.1.85, 1.3.1.-). Catalysed by fatty acid synthase, animal type: FASN; mitochondrial enoyl-[acyl-carrier protein] reductase / trans-2-enoyl-CoA reductase: MECR.
Step 9: Hexanoyl-[acp] + Malonyl-[acyl-carrier protein] => 3-Oxooctanoyl-[acp]. Hexanoyl-[acp] + Malonyl-[acyl-carrier protein] <=> 3-Oxooctanoyl-[acp] + CO2 + Acyl-carrier protein (R04957, EC 2.3.1.179, 2.3.1.85). Catalysed by fatty acid synthase, animal type: FASN; 3-oxoacyl-[acyl-carrier-protein] synthase II: OXSM.
Step 10: 3-Oxooctanoyl-[acp] => (3R)-3-Hydroxyoctanoyl-[acyl-carrier protein]. (3R)-3-Hydroxyoctanoyl-[acyl-carrier protein] + NADP+ <=> 3-Oxooctanoyl-[acp] + NADPH + H+ (R04536, EC 2.3.1.85, 1.1.1.-). Catalysed by fatty acid synthase, animal type: FASN; carbonyl reductase 4 / 3-oxoacyl-[acyl-carrier protein] reductase beta subunit: CBR4.
Step 11: (3R)-3-Hydroxyoctanoyl-[acyl-carrier protein] => trans-Oct-2-enoyl-[acp]. (3R)-3-Hydroxyoctanoyl-[acyl-carrier protein] <=> trans-Oct-2-enoyl-[acp] + H2O (R04537, EC 2.3.1.85, 4.2.1.-). Catalysed by fatty acid synthase, animal type: FASN; 3-hydroxyacyl-thioester dehydratase, animal type: HTD2.
Step 12: trans-Oct-2-enoyl-[acp] => Octanoyl-[acp]. Octanoyl-[acp] + NADP+ <=> trans-Oct-2-enoyl-[acp] + NADPH + H+ (R04959, EC 2.3.1.85, 1.3.1.-). Catalysed by fatty acid synthase, animal type: FASN; mitochondrial enoyl-[acyl-carrier protein] reductase / trans-2-enoyl-CoA reductase: MECR.
Step 13: Octanoyl-[acp] + Malonyl-[acyl-carrier protein] => 3-Oxodecanoyl-[acp]. Octanoyl-[acp] + Malonyl-[acyl-carrier protein] <=> 3-Oxodecanoyl-[acp] + CO2 + Acyl-carrier protein (R04960, EC 2.3.1.179, 2.3.1.85). Catalysed by fatty acid synthase, animal type: FASN; 3-oxoacyl-[acyl-carrier-protein] synthase II: OXSM.
Step 14: 3-Oxodecanoyl-[acp] => (3R)-3-Hydroxydecanoyl-[acyl-carrier protein]. (3R)-3-Hydroxydecanoyl-[acyl-carrier protein] + NADP+ <=> 3-Oxodecanoyl-[acp] + NADPH (R04534, EC 2.3.1.85, 1.1.1.-). Catalysed by fatty acid synthase, animal type: FASN; carbonyl reductase 4 / 3-oxoacyl-[acyl-carrier protein] reductase beta subunit: CBR4.
Step 15: (3R)-3-Hydroxydecanoyl-[acyl-carrier protein] => trans-Dec-2-enoyl-[acp]. (3R)-3-Hydroxydecanoyl-[acyl-carrier protein] <=> trans-Dec-2-enoyl-[acp] + H2O (R04535, EC 2.3.1.85, 4.2.1.-). Catalysed by fatty acid synthase, animal type: FASN; 3-hydroxyacyl-thioester dehydratase, animal type: HTD2.
Step 16: trans-Dec-2-enoyl-[acp] => Decanoyl-[acp]. Decanoyl-[acp] + NADP+ <=> trans-Dec-2-enoyl-[acp] + NADPH + H+ (R04962, EC 2.3.1.85, 1.3.1.-). Catalysed by fatty acid synthase, animal type: FASN; mitochondrial enoyl-[acyl-carrier protein] reductase / trans-2-enoyl-CoA reductase: MECR.
Step 17: Decanoyl-[acp] + Malonyl-[acyl-carrier protein] => 3-Oxododecanoyl-[acp]. Decanoyl-[acp] + Malonyl-[acyl-carrier protein] <=> 3-Oxododecanoyl-[acp] + CO2 + Acyl-carrier protein (R04963, EC 2.3.1.179, 2.3.1.85). Catalysed by fatty acid synthase, animal type: FASN; 3-oxoacyl-[acyl-carrier-protein] synthase II: OXSM.
Step 18: 3-Oxododecanoyl-[acp] => (3R)-3-Hydroxydodecanoyl-[acyl-carrier protein]. (3R)-3-Hydroxydodecanoyl-[acyl-carrier protein] + NADP+ <=> 3-Oxododecanoyl-[acp] + NADPH + H+ (R04964, EC 2.3.1.85, 1.1.1.-). Catalysed by fatty acid synthase, animal type: FASN; carbonyl reductase 4 / 3-oxoacyl-[acyl-carrier protein] reductase beta subunit: CBR4.
Step 19: (3R)-3-Hydroxydodecanoyl-[acyl-carrier protein] => trans-Dodec-2-enoyl-[acp]. (3R)-3-Hydroxydodecanoyl-[acyl-carrier protein] <=> trans-Dodec-2-enoyl-[acp] + H2O (R04965, EC 2.3.1.85, 4.2.1.-). Catalysed by fatty acid synthase, animal type: FASN; 3-hydroxyacyl-thioester dehydratase, animal type: HTD2.
Step 20: trans-Dodec-2-enoyl-[acp] => Dodecanoyl-[acyl-carrier protein]. Dodecanoyl-[acyl-carrier protein] + NADP+ <=> trans-Dodec-2-enoyl-[acp] + NADPH + H+ (R04725, EC 2.3.1.85, 1.3.1.-). Catalysed by fatty acid synthase, animal type: FASN; mitochondrial enoyl-[acyl-carrier protein] reductase / trans-2-enoyl-CoA reductase: MECR.
Step 21: Dodecanoyl-[acyl-carrier protein] + Malonyl-[acyl-carrier protein] => 3-Oxotetradecanoyl-[acp]. Dodecanoyl-[acyl-carrier protein] + Malonyl-[acyl-carrier protein] <=> 3-Oxotetradecanoyl-[acp] + CO2 + Acyl-carrier protein (R04726, EC 2.3.1.179, 2.3.1.85). Catalysed by fatty acid synthase, animal type: FASN; 3-oxoacyl-[acyl-carrier-protein] synthase II: OXSM.
Step 22: 3-Oxotetradecanoyl-[acp] => (3R)-3-Hydroxytetradecanoyl-[acyl-carrier protein]. (3R)-3-Hydroxytetradecanoyl-[acyl-carrier protein] + NADP+ <=> 3-Oxotetradecanoyl-[acp] + NADPH + H+ (R04566, EC 2.3.1.85, 1.1.1.-). Catalysed by fatty acid synthase, animal type: FASN; carbonyl reductase 4 / 3-oxoacyl-[acyl-carrier protein] reductase beta subunit: CBR4.
Step 23: (3R)-3-Hydroxytetradecanoyl-[acyl-carrier protein] => trans-Tetradec-2-enoyl-[acp]. (3R)-3-Hydroxytetradecanoyl-[acyl-carrier protein] <=> trans-Tetradec-2-enoyl-[acp] + H2O (R04568, EC 2.3.1.85, 4.2.1.-). Catalysed by fatty acid synthase, animal type: FASN; 3-hydroxyacyl-thioester dehydratase, animal type: HTD2.
Step 24: trans-Tetradec-2-enoyl-[acp] => Tetradecanoyl-[acp]. Tetradecanoyl-[acp] + NADP+ <=> trans-Tetradec-2-enoyl-[acp] + NADPH + H+ (R04967, EC 2.3.1.85, 1.3.1.-). Catalysed by fatty acid synthase, animal type: FASN; mitochondrial enoyl-[acyl-carrier protein] reductase / trans-2-enoyl-CoA reductase: MECR.
Step 25: Tetradecanoyl-[acp] + Malonyl-[acyl-carrier protein] => 3-Oxohexadecanoyl-[acp]. Tetradecanoyl-[acp] + Malonyl-[acyl-carrier protein] <=> 3-Oxohexadecanoyl-[acp] + CO2 + Acyl-carrier protein (R04968, EC 2.3.1.179, 2.3.1.85). Catalysed by fatty acid synthase, animal type: FASN; 3-oxoacyl-[acyl-carrier-protein] synthase II: OXSM.
Step 26: 3-Oxohexadecanoyl-[acp] => (3R)-3-Hydroxypalmitoyl-[acyl-carrier protein]. (3R)-3-Hydroxypalmitoyl-[acyl-carrier protein] + NADP+ <=> 3-Oxohexadecanoyl-[acp] + NADPH + H+ (R04543, EC 2.3.1.85, 1.1.1.-). Catalysed by fatty acid synthase, animal type: FASN; carbonyl reductase 4 / 3-oxoacyl-[acyl-carrier protein] reductase beta subunit: CBR4.
Step 27: (3R)-3-Hydroxypalmitoyl-[acyl-carrier protein] => trans-Hexadec-2-enoyl-[acp]. (3R)-3-Hydroxypalmitoyl-[acyl-carrier protein] <=> trans-Hexadec-2-enoyl-[acp] + H2O (R04544, EC 2.3.1.85, 4.2.1.-). Catalysed by fatty acid synthase, animal type: FASN; 3-hydroxyacyl-thioester dehydratase, animal type: HTD2.
Step 28: trans-Hexadec-2-enoyl-[acp] => Hexadecanoyl-[acp]. Hexadecanoyl-[acp] + NADP+ <=> trans-Hexadec-2-enoyl-[acp] + NADPH + H+ (R04970, EC 2.3.1.85, 1.3.1.-). Catalysed by fatty acid synthase, animal type: FASN; mitochondrial enoyl-[acyl-carrier protein] reductase / trans-2-enoyl-CoA reductase: MECR.

## beta-Oxidation (module M00087, complete in this genome)
Step 1: Palmitoyl-CoA => trans-Hexadec-2-enoyl-CoA. Palmitoyl-CoA + FAD <=> trans-Hexadec-2-enoyl-CoA + FADH2 (R01279, EC 1.3.3.6, 1.3.8.7, 1.3.8.8, 1.3.8.9). Catalysed by acyl-CoA oxidase: ACOX3 (125922586), ACOX1 (125926346); acyl-CoA dehydrogenase: ACADM (125912494); long-chain-acyl-CoA dehydrogenase: ACADL (125911236); very long chain acyl-CoA dehydrogenase: ACADVL (125927068).
Step 2: trans-Hexadec-2-enoyl-CoA <=> (S)-3-Hydroxyhexadecanoyl-CoA. (S)-3-Hydroxyhexadecanoyl-CoA <=> trans-Hexadec-2-enoyl-CoA + H2O (R04738, EC 4.2.1.17). Catalysed by enoyl-CoA hydratase: ECHS1 (125933076); enoyl-CoA hydratase / 3-hydroxyacyl-CoA dehydrogenase / 3,2-trans-enoyl-CoA isomerase: EHHADH (125921106); enoyl-CoA hydratase / long-chain 3-hydroxyacyl-CoA dehydrogenase: HADHA (125937320).
Step 3: (S)-3-Hydroxyhexadecanoyl-CoA <=> 3-Oxopalmitoyl-CoA. (S)-3-Hydroxyhexadecanoyl-CoA + NAD+ <=> 3-Oxopalmitoyl-CoA + NADH + H+ (R04737, EC 1.1.1.211, 1.1.1.35). Catalysed by 3-hydroxyacyl-CoA dehydrogenase: HADH (125923003); enoyl-CoA hydratase / 3-hydroxyacyl-CoA dehydrogenase / 3,2-trans-enoyl-CoA isomerase: EHHADH; enoyl-CoA hydratase / long-chain 3-hydroxyacyl-CoA dehydrogenase: HADHA.
Step 4: 3-Oxopalmitoyl-CoA <=> Tetradecanoyl-CoA + Acetyl-CoA. Tetradecanoyl-CoA + Acetyl-CoA <=> CoA + 3-Oxopalmitoyl-CoA (R03991, EC 2.3.1.16). Catalysed by acetyl-CoA acyltransferase 2: ACAA2 (125914608); acetyl-CoA acyltransferase: 125937109, HADHB (125937323); acetyl-CoA acyltransferase 1: ACAA1 (125921432).
Step 5: Tetradecanoyl-CoA => trans-Tetradec-2-enoyl-CoA. Tetradecanoyl-CoA + FAD <=> trans-Tetradec-2-enoyl-CoA + FADH2 (R03990, EC 1.3.3.6, 1.3.8.7, 1.3.8.8, 1.3.8.9). Catalysed by acyl-CoA oxidase: ACOX3, ACOX1; acyl-CoA dehydrogenase: ACADM; long-chain-acyl-CoA dehydrogenase: ACADL; very long chain acyl-CoA dehydrogenase: ACADVL.
Step 6: trans-Tetradec-2-enoyl-CoA <=> (S)-3-Hydroxytetradecanoyl-CoA. (S)-3-Hydroxytetradecanoyl-CoA <=> trans-Tetradec-2-enoyl-CoA + H2O (R04740, EC 4.2.1.17). Catalysed by enoyl-CoA hydratase: ECHS1; enoyl-CoA hydratase / 3-hydroxyacyl-CoA dehydrogenase / 3,2-trans-enoyl-CoA isomerase: EHHADH; enoyl-CoA hydratase / long-chain 3-hydroxyacyl-CoA dehydrogenase: HADHA.
Step 7: (S)-3-Hydroxytetradecanoyl-CoA <=> 3-Oxotetradecanoyl-CoA. (S)-3-Hydroxytetradecanoyl-CoA + NAD+ <=> 3-Oxotetradecanoyl-CoA + NADH (R04739, EC 1.1.1.211, 1.1.1.35). Catalysed by 3-hydroxyacyl-CoA dehydrogenase: HADH; enoyl-CoA hydratase / 3-hydroxyacyl-CoA dehydrogenase / 3,2-trans-enoyl-CoA isomerase: EHHADH; enoyl-CoA hydratase / long-chain 3-hydroxyacyl-CoA dehydrogenase: HADHA.
Step 8: 3-Oxotetradecanoyl-CoA <=> Lauroyl-CoA + Acetyl-CoA. Lauroyl-CoA + Acetyl-CoA <=> CoA + 3-Oxotetradecanoyl-CoA (R03858, EC 2.3.1.16). Catalysed by acetyl-CoA acyltransferase 2: ACAA2; acetyl-CoA acyltransferase: 125937109, HADHB; acetyl-CoA acyltransferase 1: ACAA1.
Step 9: Lauroyl-CoA => 2-trans-Dodecenoyl-CoA. Lauroyl-CoA + FAD <=> 2-trans-Dodecenoyl-CoA + FADH2 (R03857, EC 1.3.3.6, 1.3.8.7, 1.3.8.8). Catalysed by acyl-CoA oxidase: ACOX3, ACOX1; acyl-CoA dehydrogenase: ACADM; long-chain-acyl-CoA dehydrogenase: ACADL.
Step 10: 2-trans-Dodecenoyl-CoA <=> (S)-3-Hydroxydodecanoyl-CoA. (S)-3-Hydroxydodecanoyl-CoA <=> 2-trans-Dodecenoyl-CoA + H2O (R04170, EC 4.2.1.17). Catalysed by enoyl-CoA hydratase: ECHS1; enoyl-CoA hydratase / 3-hydroxyacyl-CoA dehydrogenase / 3,2-trans-enoyl-CoA isomerase: EHHADH; enoyl-CoA hydratase / long-chain 3-hydroxyacyl-CoA dehydrogenase: HADHA.
Step 11: (S)-3-Hydroxydodecanoyl-CoA <=> 3-Oxododecanoyl-CoA. (S)-3-Hydroxydodecanoyl-CoA + NAD+ <=> 3-Oxododecanoyl-CoA + NADH + H+ (R04741, EC 1.1.1.211, 1.1.1.35). Catalysed by 3-hydroxyacyl-CoA dehydrogenase: HADH; enoyl-CoA hydratase / 3-hydroxyacyl-CoA dehydrogenase / 3,2-trans-enoyl-CoA isomerase: EHHADH; enoyl-CoA hydratase / long-chain 3-hydroxyacyl-CoA dehydrogenase: HADHA.
Step 12: 3-Oxododecanoyl-CoA <=> Decanoyl-CoA + Acetyl-CoA. Decanoyl-CoA + Acetyl-CoA <=> CoA + 3-Oxododecanoyl-CoA (R04742, EC 2.3.1.16). Catalysed by acetyl-CoA acyltransferase 2: ACAA2; acetyl-CoA acyltransferase: 125937109, HADHB; acetyl-CoA acyltransferase 1: ACAA1.
Step 13: Decanoyl-CoA => trans-Dec-2-enoyl-CoA. Decanoyl-CoA + FAD <=> trans-Dec-2-enoyl-CoA + FADH2 (R04754, EC 1.3.3.6, 1.3.8.7, 1.3.8.8). Catalysed by acyl-CoA oxidase: ACOX3, ACOX1; acyl-CoA dehydrogenase: ACADM; long-chain-acyl-CoA dehydrogenase: ACADL.
Step 14: trans-Dec-2-enoyl-CoA <=> (S)-Hydroxydecanoyl-CoA. (S)-Hydroxydecanoyl-CoA <=> trans-Dec-2-enoyl-CoA + H2O (R04744, EC 4.2.1.17). Catalysed by enoyl-CoA hydratase: ECHS1; enoyl-CoA hydratase / 3-hydroxyacyl-CoA dehydrogenase / 3,2-trans-enoyl-CoA isomerase: EHHADH; enoyl-CoA hydratase / long-chain 3-hydroxyacyl-CoA dehydrogenase: HADHA.
Step 15: (S)-Hydroxydecanoyl-CoA <=> 3-Oxodecanoyl-CoA. (S)-Hydroxydecanoyl-CoA + NAD+ <=> 3-Oxodecanoyl-CoA + NADH + H+ (R04743, EC 1.1.1.211, 1.1.1.35). Catalysed by 3-hydroxyacyl-CoA dehydrogenase: HADH; enoyl-CoA hydratase / 3-hydroxyacyl-CoA dehydrogenase / 3,2-trans-enoyl-CoA isomerase: EHHADH; enoyl-CoA hydratase / long-chain 3-hydroxyacyl-CoA dehydrogenase: HADHA.
Step 16: 3-Oxodecanoyl-CoA <=> Octanoyl-CoA + Acetyl-CoA. Octanoyl-CoA + Acetyl-CoA <=> CoA + 3-Oxodecanoyl-CoA (R03778, EC 2.3.1.16). Catalysed by acetyl-CoA acyltransferase 2: ACAA2; acetyl-CoA acyltransferase: 125937109, HADHB; acetyl-CoA acyltransferase 1: ACAA1.
Step 17: Octanoyl-CoA => trans-Oct-2-enoyl-CoA. Octanoyl-CoA + FAD <=> trans-Oct-2-enoyl-CoA + FADH2 (R03777, EC 1.3.3.6, 1.3.8.7, 1.3.8.8). Catalysed by acyl-CoA oxidase: ACOX3, ACOX1; acyl-CoA dehydrogenase: ACADM; long-chain-acyl-CoA dehydrogenase: ACADL.
Step 18: trans-Oct-2-enoyl-CoA <=> (S)-3-Hydroxyoctanoyl-CoA. (S)-3-Hydroxyoctanoyl-CoA <=> trans-Oct-2-enoyl-CoA + H2O (R04746, EC 4.2.1.17). Catalysed by enoyl-CoA hydratase: ECHS1; enoyl-CoA hydratase / 3-hydroxyacyl-CoA dehydrogenase / 3,2-trans-enoyl-CoA isomerase: EHHADH; enoyl-CoA hydratase / long-chain 3-hydroxyacyl-CoA dehydrogenase: HADHA.
Step 19: (S)-3-Hydroxyoctanoyl-CoA <=> 3-Oxooctanoyl-CoA. (S)-3-Hydroxyoctanoyl-CoA + NAD+ <=> 3-Oxooctanoyl-CoA + NADH + H+ (R04745, EC 1.1.1.211, 1.1.1.35). Catalysed by 3-hydroxyacyl-CoA dehydrogenase: HADH; enoyl-CoA hydratase / 3-hydroxyacyl-CoA dehydrogenase / 3,2-trans-enoyl-CoA isomerase: EHHADH; enoyl-CoA hydratase / long-chain 3-hydroxyacyl-CoA dehydrogenase: HADHA.
Step 20: 3-Oxooctanoyl-CoA <=> Hexanoyl-CoA + Acetyl-CoA. Hexanoyl-CoA + Acetyl-CoA <=> CoA + 3-Oxooctanoyl-CoA (R04747, EC 2.3.1.16). Catalysed by acetyl-CoA acyltransferase 2: ACAA2; acetyl-CoA acyltransferase: 125937109, HADHB; acetyl-CoA acyltransferase 1: ACAA1.
Step 21: Hexanoyl-CoA => trans-Hex-2-enoyl-CoA. Hexanoyl-CoA + FAD <=> trans-Hex-2-enoyl-CoA + FADH2 (R04751, EC 1.3.3.6, 1.3.8.1, 1.3.8.5, 1.3.8.7, 1.3.8.8). Catalysed by acyl-CoA oxidase: ACOX3, ACOX1; butyryl-CoA dehydrogenase: ACADS (125914079); acyl-CoA dehydrogenase: ACADM; long-chain-acyl-CoA dehydrogenase: ACADL; short-chain 2-methylacyl-CoA dehydrogenase: ACADSB (125933474).
Step 22: trans-Hex-2-enoyl-CoA <=> (S)-Hydroxyhexanoyl-CoA. (S)-Hydroxyhexanoyl-CoA <=> trans-Hex-2-enoyl-CoA + H2O (R04749, EC 4.2.1.17). Catalysed by enoyl-CoA hydratase: ECHS1; enoyl-CoA hydratase / 3-hydroxyacyl-CoA dehydrogenase / 3,2-trans-enoyl-CoA isomerase: EHHADH; enoyl-CoA hydratase / long-chain 3-hydroxyacyl-CoA dehydrogenase: HADHA.
Step 23: (S)-Hydroxyhexanoyl-CoA <=> 3-Oxohexanoyl-CoA. (S)-Hydroxyhexanoyl-CoA + NAD+ <=> 3-Oxohexanoyl-CoA + NADH + H+ (R04748, EC 1.1.1.211, 1.1.1.35). Catalysed by 3-hydroxyacyl-CoA dehydrogenase: HADH; enoyl-CoA hydratase / 3-hydroxyacyl-CoA dehydrogenase / 3,2-trans-enoyl-CoA isomerase: EHHADH; enoyl-CoA hydratase / long-chain 3-hydroxyacyl-CoA dehydrogenase: HADHA.
Step 24: 3-Oxohexanoyl-CoA <=> Butanoyl-CoA + Acetyl-CoA. Acetyl-CoA + Butanoyl-CoA <=> CoA + 3-Oxohexanoyl-CoA (R01177, EC 2.3.1.16, 2.3.1.9). Catalysed by acetyl-CoA C-acetyltransferase: ACAT1 (125910288), ACAT2 (125939023); acetyl-CoA acyltransferase 2: ACAA2; acetyl-CoA acyltransferase: 125937109, HADHB; acetyl-CoA acyltransferase 1: ACAA1.
